Reactions with no subsystem in an organism or community that the file does not name (part 3 of 6)
Subsystem of model_updatedBiggDatabase (BioSystemsUM/bit-analysis), a genome-scale metabolic model of an organism or community that the file does not name. It holds 892 reactions and 308 genes.

281. accoa c+atp c+hco3 c→adp c+h c+malcoa c+pi c, EC 6.4.1.2
   accoa c Acetyl-CoA + atp c ATP C10H12N5O13P3 + hco3 c Bicarbonate -> pi c Phosphate + adp c ADP C10H12N5O10P2 + h c H+ + malcoa c Malonyl CoA C24H33N7O19P3S  (cytosol)

282. 2dhp c+h c+nadph c→nadp c+pant R c, EC 1.1.1.169
   h c H+ + nadph c Nicotinamide adenine dinucleotide phosphate - reduced + 2dhp c 2-Dehydropantoate -> nadp c Nicotinamide adenine dinucleotide phosphate + pant R c (R)-Pantoate  (cytosol)
   Genes: WP_004572810

283. glyc3p c+nadp c⇌dhap c+h c+nadph c, EC 1.1.1.94
   nadp c Nicotinamide adenine dinucleotide phosphate + glyc3p c Glycerol 3-phosphate <-> h c H+ + nadph c Nicotinamide adenine dinucleotide phosphate - reduced + dhap c Dihydroxyacetone phosphate  (cytosol)
   Genes: WP_004572788

284. glyc3p c+mqn7 c⇌dhap c+mql7 c
   mqn7_c_Menaquinone 7 C46H64O2 + glyc3p c Glycerol 3-phosphate <-> mql7_c_Menaquinol 7 C46H66O2 + dhap c Dihydroxyacetone phosphate  (cytosol)
   Genes: WP_004088278

285. fad c+glyc3p c←dhap c+fadh2 c, EC 1.1.99.5, 1.1.5.3
   fadh2 c Flavin adenine dinucleotide reduced + dhap c Dihydroxyacetone phosphate -> fad c Flavin adenine dinucleotide oxidized + glyc3p c Glycerol 3-phosphate  (cytosol)
   Genes: WP_004088278

286. cdpdodec11eg c+glyc3p c→cmp c+h c+pgp181 c, EC 2.7.8.5
   glyc3p c Glycerol 3-phosphate + cdpdodec11eg c CDP-1,2-dioctadec-11-enoylglycerol -> pgp181 c Phosphatidylglycerophosphate (dioctadec-11-enoyl, n-C18:1) + h c H+ + cmp c CMP C9H12N3O8P  (cytosol)
   Genes: WP_004089556

287. h c+udpglcur c→co2 c+udpxyl c, EC 4.1.1.35
   h c H+ + udpglcur c UDP-D-glucuronate -> co2 c CO2 CO2 + udpxyl c UDP-D-xylose  (cytosol)
   Genes: WP_011097543 or WP_004083513 or WP_004088689 or WP_004088268

288. atp c+h c+23dpg c→adp c+pi c+cdpg c
   h c H+ + 23dpg c 2 3 Disphospho D glycerate C3H3O10P2 + atp c ATP C10H12N5O13P3 -> pi c Phosphate + adp c ADP C10H12N5O10P2 + cdpg c Cyclic 2,3-bisphospho-D-glycerate  (cytosol)

289. h2o c+cdpg c→2.0h c+23dpg c
   cdpg c Cyclic 2,3-bisphospho-D-glycerate + h2o c H2O H2O -> 2 h c H+ + 23dpg c 2 3 Disphospho D glycerate C3H3O10P2  (cytosol)

290. h2o c+23dpg c→3pg c+pi c
   23dpg c 2 3 Disphospho D glycerate C3H3O10P2 + h2o c H2O H2O -> pi c Phosphate + 3pg c 3-Phospho-D-glycerate  (cytosol)

291. 3pg c+atp c⇌13dpg c+adp c, EC 2.7.2.3
   3pg c 3-Phospho-D-glycerate + atp c ATP C10H12N5O13P3 <-> 13dpg c 3-Phospho-D-glyceroyl phosphate + adp c ADP C10H12N5O10P2  (cytosol)
   Genes: WP_011098278

292. g3p c+nad c+pi c⇌13dpg c+h c+nadh c, EC 1.2.1.59, 1.2.1.12
   pi c Phosphate + g3p c Glyceraldehyde 3-phosphate + nad c Nicotinamide adenine dinucleotide <-> 13dpg c 3-Phospho-D-glyceroyl phosphate + h c H+ + nadh c Nicotinamide adenine dinucleotide - reduced  (cytosol)
   Genes: WP_004089784

293. ddcaACP c+h c+malACP c→3omrsACP c+ACP c+co2 c, EC 2.3.1.86
   h c H+ + malACP c Malonyl-[acyl-carrier protein] + ddcaACP c Dodecanoyl-ACP (n-C12:0ACP) -> co2 c CO2 CO2 + ACP c Acyl carrier protein + 3omrsACP c 3-Oxotetradecanoyl-[acyl-carrier protein]  (cytosol)
   Genes: WP_004572837 or WP_011097914 or WP_011098136

294. 3omrsACP c+h c+nadph c⇌3hmrsACP c+nadp c, EC 1.1.1.100, 2.3.1.86, 2.3.1.85
   h c H+ + nadph c Nicotinamide adenine dinucleotide phosphate - reduced + 3omrsACP c 3-Oxotetradecanoyl-[acyl-carrier protein] <-> nadp c Nicotinamide adenine dinucleotide phosphate + 3hmrsACP c (R)-3-Hydroxytetradecanoyl-[acyl-carrier protein]  (cytosol)
   Genes: WP_004087583 or WP_012382419 or WP_004083473 or WP_004089628 or WP_004089106 or WP_004085289

295. 3hmrsACP c+u3hga c→ACP c+h c+u23ga c, EC 2.3.1.191
   u3hga c UDP-3-O-(3-hydroxytetradecanoyl)-D-glucosamine + 3hmrsACP c (R)-3-Hydroxytetradecanoyl-[acyl-carrier protein] -> h c H+ + ACP c Acyl carrier protein + u23ga c UDP-2,3-bis(3-hydroxytetradecanoyl)glucosamine  (cytosol)
   Genes: WP_004089333

296. co2 c+h2o c⇌h c+hco3 c, EC 4.2.1.1
   co2 c CO2 CO2 + h2o c H2O H2O <-> h c H+ + hco3 c Bicarbonate  (cytosol)
   Genes: WP_004088218

297. 25drapp c+h c+h2o c→5apru c+nh4 c, EC 3.5.4.26
   h c H+ + 25drapp c 2,5-Diamino-6-(ribosylamino)-4-(3H)-pyrimidinone 5'-phosphate + h2o c H2O H2O -> 5apru c 5-Amino-6-(5'-phosphoribosylamino)uracil + nh4 c Ammonium  (cytosol)
   Genes: WP_004089675

298. 5apru c+h c+nadph c→5aprbu c+nadp c, EC 1.1.1.193
   h c H+ + nadph c Nicotinamide adenine dinucleotide phosphate - reduced + 5apru c 5-Amino-6-(5'-phosphoribosylamino)uracil -> nadp c Nicotinamide adenine dinucleotide phosphate + 5aprbu c 5-Amino-6-(5'-phosphoribitylamino)uracil  (cytosol)
   Genes: WP_004089675

299. 5aprbu c+h2o c→4r5au c+pi c, EC 3.1.3.104
   5aprbu c 5-Amino-6-(5'-phosphoribitylamino)uracil + h2o c H2O H2O -> pi c Phosphate + 4r5au c 4-(1-D-Ribitylamino)-5-aminouracil  (cytosol)

300. 4r5au c+db4p c→dmlz c+2.0h2o c+pi c, EC 2.5.1.78, 2.5.1.9
   db4p c 3,4-dihydroxy-2-butanone 4-phosphate + 4r5au c 4-(1-D-Ribitylamino)-5-aminouracil -> pi c Phosphate + dmlz c 6,7-Dimethyl-8-(1-D-ribityl)lumazine + 2 h2o c H2O H2O  (cytosol)

301. 2.0dmlz c→4r5au c+ribflv c, EC 2.5.1.9
   2 dmlz c 6,7-Dimethyl-8-(1-D-ribityl)lumazine -> ribflv c Riboflavin C17H20N4O6 + 4r5au c 4-(1-D-Ribitylamino)-5-aminouracil  (cytosol)

302. atp c+ribflv c→adp c+fmn c+h c, EC 2.7.1.26
   ribflv c Riboflavin C17H20N4O6 + atp c ATP C10H12N5O13P3 -> adp c ADP C10H12N5O10P2 + h c H+ + fmn c FMN C17H19N4O9P  (cytosol)
   Genes: WP_011098115

303. fmn c+h2o c→pi c+ribflv c, EC 3.1.3.2, 3.1.3.102
   fmn c FMN C17H19N4O9P + h2o c H2O H2O -> pi c Phosphate + ribflv c Riboflavin C17H20N4O6  (cytosol)
   Genes: WP_004084374

304. 5mta c+pi c→ade c+5mdr1p c, EC 2.4.2.28
   pi c Phosphate + 5mta c 5-Methylthioadenosine -> ade c Adenine + 5mdr1p c 5-Methylthio-5-deoxy-D-ribose 1-phosphate  (cytosol)
   Genes: WP_004091032

305. 5mdr1p c⇌5mdru1p c, EC 5.3.1.23
   5mdr1p c 5-Methylthio-5-deoxy-D-ribose 1-phosphate <-> 5mdru1p c 5-Methylthio-5-deoxy-D-ribulose 1-phosphate  (cytosol)
   Genes: WP_004090360

306. atp c+gly c+pram c⇌adp c+gar c+h c+pi c, EC 6.3.4.13
   gly c Glycine + pram c 5-Phospho-beta-D-ribosylamine + atp c ATP C10H12N5O13P3 <-> pi c Phosphate + adp c ADP C10H12N5O10P2 + h c H+ + gar c N1-(5-Phospho-D-ribosyl)glycinamide  (cytosol)
   Genes: WP_004089504

307. 2.0h c+prpp c+quln c→co2 c+nicrnt c+ppi c, EC 2.4.2.19
   2 h c H+ + prpp c 5-Phospho-alpha-D-ribose 1-diphosphate + quln c Quinolinate -> nicrnt c Nicotinate D-ribonucleotide + co2 c CO2 CO2 + ppi c Diphosphate  (cytosol)
   Genes: WP_004572874

308. 4.0h c+sufbcd 4fe4s c→4fe4s c+sufbcd c
   4 h c H+ + sufbcd 4fe4s c SufBCD with bound [4Fe-4S] cluster -> 4fe4s c [4Fe-4S] iron-sulfur cluster + sufbcd c SufBCD scaffold complex  (cytosol)
   Genes: WP_010892935 or WP_004084639

309. lac L c+nad c⇌h c+nadh c+pyr c, EC 1.1.1.27
   nad c Nicotinamide adenine dinucleotide + lac L c L-Lactate <-> h c H+ + nadh c Nicotinamide adenine dinucleotide - reduced + pyr c Pyruvate  (cytosol)

310. h c+nadh c+t3c5ddeceACP c→cddec5eACP c+nad c, EC 1.3.1.9
   h c H+ + nadh c Nicotinamide adenine dinucleotide - reduced + t3c5ddeceACP c Trans-3-cis-5-dodecenoyl-[acyl-carrier protein] -> nad c Nicotinamide adenine dinucleotide + cddec5eACP c Cis-dodec-5-enoyl-[acyl-carrier protein] (n-C12:1)  (cytosol)
   Genes: WP_004089628

311. cddec5eACP c+h c+malACP c→3ocmrs7eACP c+ACP c+co2 c, EC 2.3.1.41
   h c H+ + malACP c Malonyl-[acyl-carrier protein] + cddec5eACP c Cis-dodec-5-enoyl-[acyl-carrier protein] (n-C12:1) -> co2 c CO2 CO2 + ACP c Acyl carrier protein + 3ocmrs7eACP c 3-oxo-cis-myristol-7-eoyl-[acyl-carrier protein]  (cytosol)
   Genes: WP_004572837 or WP_011097914 or WP_011098136

312. 3ocmrs7eACP c+h c+nadph c→3hcmrs7eACP c+nadp c, EC 1.1.1.100
   h c H+ + nadph c Nicotinamide adenine dinucleotide phosphate - reduced + 3ocmrs7eACP c 3-oxo-cis-myristol-7-eoyl-[acyl-carrier protein] -> 3hcmrs7eACP c (R)-3-hydroxy-cis-myristol-7-eoyl-[acyl-carrier protein] + nadp c Nicotinamide adenine dinucleotide phosphate  (cytosol)
   Genes: WP_004087583 or WP_012382419 or WP_004083473 or WP_004089628 or WP_004089106 or WP_004085289

313. 3hcmrs7eACP c→h2o c+t3c7mrseACP c, EC 4.2.1.61
   3hcmrs7eACP c (R)-3-hydroxy-cis-myristol-7-eoyl-[acyl-carrier protein] -> t3c7mrseACP c Trans-3-cis-7-myristoleoyl-[acyl-carrier protein] + h2o c H2O H2O  (cytosol)
   Genes: WP_004089335

314. h c+nadph c+t3c7mrseACP c→nadp c+tdeACP c, EC 1.3.1.10
   h c H+ + nadph c Nicotinamide adenine dinucleotide phosphate - reduced + t3c7mrseACP c Trans-3-cis-7-myristoleoyl-[acyl-carrier protein] -> nadp c Nicotinamide adenine dinucleotide phosphate + tdeACP c Cis-tetradec-7-enoyl-[acyl-carrier protein] (n-C14:1)  (cytosol)
   Genes: WP_004089628

315. h c+nadph c+4m3opACP c⇌nadp c+4m3hpAPC c
   h c H+ + nadph c Nicotinamide adenine dinucleotide phosphate - reduced + 4m3opACP c 4-methyl-3-oxo-pentanoyl-ACP <-> nadp c Nicotinamide adenine dinucleotide phosphate + 4m3hpAPC c 4-methyl-3-hydroxy-pentanoyl-ACP  (cytosol)
   Genes: WP_012382419 or WP_004083473 or WP_004089628 or WP_004089106 or WP_004085289

316. 4m3hpAPC c⇌h2o c+4mtpACP c
   4m3hpAPC c 4-methyl-3-hydroxy-pentanoyl-ACP <-> 4mtpACP c 4-methyl-trans-pent-2-enoyl-ACP + h2o c H2O H2O  (cytosol)
   Genes: WP_004089335

317. h c+nadph c+4mtpACP c→nadp c+4mpACP c
   h c H+ + nadph c Nicotinamide adenine dinucleotide phosphate - reduced + 4mtpACP c 4-methyl-trans-pent-2-enoyl-ACP -> nadp c Nicotinamide adenine dinucleotide phosphate + 4mpACP c 4-methyl-pentanoyl-ACP  (cytosol)
   Genes: WP_004089628

318. h c+malACP c+4mpACP c→ACP c+co2 c+6m3ohACP c
   h c H+ + malACP c Malonyl-[acyl-carrier protein] + 4mpACP c 4-methyl-pentanoyl-ACP -> co2 c CO2 CO2 + ACP c Acyl carrier protein + 6m3ohACP c 6-methyl-3-oxo-heptanoyl-ACP  (cytosol)

319. mal L c+nadp c⇌h c+nadph c+oaa c, EC 1.1.1.299, 1.1.1.82
   nadp c Nicotinamide adenine dinucleotide phosphate + mal L c L-Malate <-> h c H+ + nadph c Nicotinamide adenine dinucleotide phosphate - reduced + oaa c Oxaloacetate  (cytosol)
   Genes: WP_004090203

320. 4.0h c+sufbcd 2fe2s c→2fe2s c+sufbcd c
   4 h c H+ + sufbcd 2fe2s c SufBCD with bound [2Fe-2S] cluster -> 2fe2s c [2Fe-2S] iron-sulfur cluster + sufbcd c SufBCD scaffold complex  (cytosol)
   Genes: WP_010892935 or WP_004084639

321. h c+nadh c+f430p2 c→nad c+f430p3 c
   h c H+ + nadh c Nicotinamide adenine dinucleotide - reduced + f430p2 c Coenzyme F430 precursor 2 -> nad c Nicotinamide adenine dinucleotide + f430p3 c Coenzyme f430 precursor 3  (cytosol)

322. f430p3 c→sf430a c
   f430p3 c Coenzyme f430 precursor 3 -> sf430a c 15,17-seco-F430-17-acid  (cytosol)

323. h c+sf430a c→h2o c+f430 c
   h c H+ + sf430a c 15,17-seco-F430-17-acid -> f430 c Coenzyme F430 + h2o c H2O H2O  (cytosol)

324. gcald c+h2o c+nad c→glyclt c+2.0h c+nadh c, EC 1.2.1.21
   gcald c Glycolaldehyde + nad c Nicotinamide adenine dinucleotide + h2o c H2O H2O -> 2 h c H+ + nadh c Nicotinamide adenine dinucleotide - reduced + glyclt c Glycolate C2H3O3  (cytosol)

325. glyclt c+mqn8 c→glx c+mql8 c
   mqn8 c Menaquinone 8 + glyclt c Glycolate C2H3O3 -> mql8 c Menaquinol 8 + glx c Glyoxylate  (cytosol)

326. mql8 c+2.0pyr c+dhlplarg c⇌2.0lac D c+mqn8 c+lplarg c
   mql8 c Menaquinol 8 + 2 pyr c Pyruvate + dhlplarg c Dihydrolipoyl carrier protein LarG <-> mqn8 c Menaquinone 8 + 2 lac D c D-Lactate + lplarg c Lipoyl carrier protein LarG  (cytosol)

327. fadh2 c+mqn8 c→fad c+mql8 c
   mqn8 c Menaquinone 8 + fadh2 c Flavin adenine dinucleotide reduced -> mql8 c Menaquinol 8 + fad c Flavin adenine dinucleotide oxidized  (cytosol)

328. h c+mqn8 c+nadph c→mql8 c+nadp c
   h c H+ + nadph c Nicotinamide adenine dinucleotide phosphate - reduced + mqn8 c Menaquinone 8 -> mql8 c Menaquinol 8 + nadp c Nicotinamide adenine dinucleotide phosphate  (cytosol)
   Genes: WP_004089979 or WP_004090052

329. nadp c+sl L c⇌h c+nadph c+3spyr c, EC 1.1.1.272
   nadp c Nicotinamide adenine dinucleotide phosphate + sl L c Sl L c <-> h c H+ + nadph c Nicotinamide adenine dinucleotide phosphate - reduced + 3spyr c 3-Sulfopyruvate  (cytosol)
   Genes: WP_004090203

330. h c+nadh c+3spyr c→nad c+sl L c, EC 1.1.1.310
   h c H+ + nadh c Nicotinamide adenine dinucleotide - reduced + 3spyr c 3-Sulfopyruvate -> nad c Nicotinamide adenine dinucleotide + sl L c Sl L c  (cytosol)
   Genes: WP_004090203

331. nad c+btd RR c⇌h c+nadh c+actn R c, EC 1.1.1.4
   nad c Nicotinamide adenine dinucleotide + btd_RR_c_ R R 2 3 Butanediol C4H10O2 <-> actn R c R Acetoin C4H8O2 + h c H+ + nadh c Nicotinamide adenine dinucleotide - reduced  (cytosol)
   Genes: WP_012382419 or WP_004083473 or WP_004089628 or WP_004089106 or WP_004085289

332. 3c4mop c+h c→4mop c+co2 c, EC 1.1.1.85
   h c H+ + 3c4mop c 3-Carboxy-4-methyl-2-oxopentanoate -> co2 c CO2 CO2 + 4mop c 4-Methyl-2-oxopentanoate  (cytosol)

333. 4mop c+coa c+nad c→co2 c+nadh c+ivcoa c, EC 1.2.1.25
   nad c Nicotinamide adenine dinucleotide + 4mop c 4-Methyl-2-oxopentanoate + coa c Coenzyme A -> nadh c Nicotinamide adenine dinucleotide - reduced + co2 c CO2 CO2 + ivcoa c Isovaleryl-CoA  (cytosol)

334. iscssh c+moadamp c+nadh c→amp c+iscs c+moadcosh c+nad c
   moadamp c MoaD Protein with bound AMP + iscssh c IscS with bound sulfur + nadh c Nicotinamide adenine dinucleotide - reduced -> amp c AMP C10H12N5O7P + iscs c IscS sulfur acceptor protein + nad c Nicotinamide adenine dinucleotide + moadcosh c MoaD Protein with thiocarboxylate  (cytosol)

335. cys L c+iscs c→ala L c+iscssh c
   iscs c IscS sulfur acceptor protein + cys L c L-Cysteine -> iscssh c IscS with bound sulfur + ala L c L-Alanine  (cytosol)
   Genes: WP_004089067

336. atp c+dhgly c+dxyl5p c+h c+iscssh c+nadph c→4mpetz c+amp c+co2 c+2.0h2o c+iscs c+nadp c+ppi c
   h c H+ + iscssh c IscS with bound sulfur + nadph c Nicotinamide adenine dinucleotide phosphate - reduced + dhgly c Dehydroglycine + dxyl5p c 1-deoxy-D-xylulose 5-phosphate + atp c ATP C10H12N5O13P3 -> amp c AMP C10H12N5O7P + iscs c IscS sulfur acceptor protein + co2 c CO2 CO2 + nadp c Nicotinamide adenine dinucleotide phosphate + ppi c Diphosphate + 4mpetz c 4-Methyl-5-(2-phosphoethyl)-thiazole + 2 h2o c H2O H2O  (cytosol)

337. 2mahmp c+4mpetz c+h c→ppi c+thmmp c, EC 2.5.1.3
   h c H+ + 2mahmp c 2-Methyl-4-amino-5-hydroxymethylpyrimidine diphosphate + 4mpetz c 4-Methyl-5-(2-phosphoethyl)-thiazole -> thmmp c Thiamin monophosphate + ppi c Diphosphate  (cytosol)
   Genes: WP_004089901

338. atp c+thmmp c→adp c+thmpp c, EC 2.7.4.16
   thmmp c Thiamin monophosphate + atp c ATP C10H12N5O13P3 -> adp c ADP C10H12N5O10P2 + thmpp c Thiamine diphosphate  (cytosol)
   Genes: WP_004089682

339. alac S c+thmpp c⇌pyr c+hethmpp c
   thmpp c Thiamine diphosphate + alac S c (S)-2-Acetolactate <-> hethmpp_c_Hydroxy ethyl Thiamin diphosphate + pyr c Pyruvate  (cytosol)
   Genes: WP_004572809

340. micit c⇌pyr c+succ c, EC 4.1.3.30
   micit c Methylisocitrate <-> succ c Succinate + pyr c Pyruvate  (cytosol)
   Genes: WP_004087205

341. atp c+hco3 c+pyr c→adp c+h c+oaa c+pi c, EC 6.4.1.1
   pyr c Pyruvate + atp c ATP C10H12N5O13P3 + hco3 c Bicarbonate -> pi c Phosphate + adp c ADP C10H12N5O10P2 + h c H+ + oaa c Oxaloacetate  (cytosol)

342. h c+nadph c+5mhACP c→nadp c+3mehacp c
   h c H+ + nadph c Nicotinamide adenine dinucleotide phosphate - reduced + 5mhACP c 5-methyl-trans-hex-2-enoyl-ACP -> 3mehacp c 5-methyl-hexanoyl-ACP + nadp c Nicotinamide adenine dinucleotide phosphate  (cytosol)
   Genes: WP_004089628

343. h c+malACP c+3mehacp c→ACP c+co2 c+7me3oxoacp c
   h c H+ + 3mehacp c 5-methyl-hexanoyl-ACP + malACP c Malonyl-[acyl-carrier protein] -> co2 c CO2 CO2 + ACP c Acyl carrier protein + 7me3oxoacp c 7-methyl-3-oxo-octanoyl-ACP  (cytosol)

344. h c+nadph c+7me3oxoacp c⇌nadp c+7m3hoACP c
   h c H+ + nadph c Nicotinamide adenine dinucleotide phosphate - reduced + 7me3oxoacp c 7-methyl-3-oxo-octanoyl-ACP <-> 7m3hoACP c 7-methyl-3-hydroxy-octanoyl-ACP + nadp c Nicotinamide adenine dinucleotide phosphate  (cytosol)
   Genes: WP_012382419 or WP_004083473 or WP_004089628 or WP_004089106 or WP_004085289

345. 7m3hoACP c⇌h2o c+7mto2eACP c
   7m3hoACP c 7-methyl-3-hydroxy-octanoyl-ACP <-> 7mto2eACP c 7-methyl-trans-oct-2-enoyl-ACP + h2o c H2O H2O  (cytosol)
   Genes: WP_004089335

346. hg2 c+nadph c⇌h c+nadp c+hg0 c
   nadph c Nicotinamide adenine dinucleotide phosphate - reduced + hg2 c Mercury charged 2 Hg <-> h c H+ + nadp c Nicotinamide adenine dinucleotide phosphate + hg0 c Mercury (uncharged)  (cytosol)
   Genes: WP_004088198 or WP_004087874

347. h c+hdeACP c+malACP c→3ocvac11eACP c+ACP c+co2 c, EC 2.3.1.179
   hdeACP c Cis-hexadec-9-enoyl-[acyl-carrier protein] (n-C16:1) + h c H+ + malACP c Malonyl-[acyl-carrier protein] -> co2 c CO2 CO2 + ACP c Acyl carrier protein + 3ocvac11eACP c 3-oxo-cis-vacc-11-enoyl-[acyl-carrier protein]  (cytosol)
   Genes: WP_004572837 or WP_011097914 or WP_011098136

348. 3ocvac11eACP c+h c+nadph c→3hcvac11eACP c+nadp c, EC 1.1.1.100
   h c H+ + nadph c Nicotinamide adenine dinucleotide phosphate - reduced + 3ocvac11eACP c 3-oxo-cis-vacc-11-enoyl-[acyl-carrier protein] -> 3hcvac11eACP c (R)-3-hydroxy-cis-vacc-11-enoyl-[acyl-carrier protein] + nadp c Nicotinamide adenine dinucleotide phosphate  (cytosol)
   Genes: WP_004087583 or WP_012382419 or WP_004083473 or WP_004089628 or WP_004089106 or WP_004085289

349. 3hcvac11eACP c→h2o c+t3c11vaceACP c, EC 4.2.1.61
   3hcvac11eACP c (R)-3-hydroxy-cis-vacc-11-enoyl-[acyl-carrier protein] -> t3c11vaceACP c Trans-3-cis-11-vacceoyl-[acyl-carrier protein] + h2o c H2O H2O  (cytosol)
   Genes: WP_004089335

350. h c+nadh c+t3c11vaceACP c→nad c+octeACP c, EC 1.3.1.9
   h c H+ + nadh c Nicotinamide adenine dinucleotide - reduced + t3c11vaceACP c Trans-3-cis-11-vacceoyl-[acyl-carrier protein] -> octeACP c Cis-octadec-11-enoyl-[acyl-carrier protein] (n-C18:1) + nad c Nicotinamide adenine dinucleotide  (cytosol)
   Genes: WP_004089628

351. 3c2hmp c+nad c→h c+nadh c+2ip3os c
   3c2hmp c 3-Carboxy-2-hydroxy-4-methylpentanoate + nad c Nicotinamide adenine dinucleotide -> h c H+ + nadh c Nicotinamide adenine dinucleotide - reduced + 2ip3os c (2S)-2-isopropyl-3-oxosuccinate  (cytosol)
   Genes: WP_004087529 or WP_011098088

352. h c+2ip3os c→4mop c+co2 c
   h c H+ + 2ip3os c (2S)-2-isopropyl-3-oxosuccinate -> co2 c CO2 CO2 + 4mop c 4-Methyl-2-oxopentanoate  (cytosol)

353. akg c+leu L c⇌4mop c+glu L c, EC 2.6.1.6, 2.6.1.42, 2.6.1.67
   akg c 2-Oxoglutarate + leu L c L-Leucine <-> glu L c L-Glutamate + 4mop c 4-Methyl-2-oxopentanoate  (cytosol)
   Genes: WP_011097801

354. akg c+phe L c⇌glu L c+phpyr c, EC 2.6.1.57, 2.6.1.5, 2.6.1.1, 2.6.1.9
   akg c 2-Oxoglutarate + phe L c L-Phenylalanine <-> phpyr c Phenylpyruvate + glu L c L-Glutamate  (cytosol)
   Genes: WP_004088476 or WP_004083408 or WP_004090963

355. akg c+ala B c⇌glu L c+msa c
   akg c 2-Oxoglutarate + ala B c Beta-Alanine <-> glu L c L-Glutamate + msa c Malonate semialdehyde  (cytosol)
   Genes: WP_004089174 or WP_012382421

356. akg c+asp L c⇌glu L c+oaa c, EC 2.6.1.1
   akg c 2-Oxoglutarate + asp L c L-Aspartate <-> glu L c L-Glutamate + oaa c Oxaloacetate  (cytosol)
   Genes: WP_004088476 or WP_004090963

357. atp c+glu L c+trnaglu c→amp c+glutrna c+ppi c, EC 6.1.1.17, 6.1.1.24
   trnaglu c TRNA (Glu) + glu L c L-Glutamate + atp c ATP C10H12N5O13P3 -> amp c AMP C10H12N5O7P + ppi c Diphosphate + glutrna c L-Glutamyl-tRNA(Glu)  (cytosol)
   Genes: WP_004088131

358. glutrna c+h c+nadph c→glu1sa c+nadp c+trnaglu c, EC 1.2.1.70
   h c H+ + nadph c Nicotinamide adenine dinucleotide phosphate - reduced + glutrna c L-Glutamyl-tRNA(Glu) -> trnaglu c TRNA (Glu) + nadp c Nicotinamide adenine dinucleotide phosphate + glu1sa c L-Glutamate 1-semialdehyde  (cytosol)
   Genes: WP_004087400

359. glu1sa c⇌5aop c, EC 5.4.3.8
   glu1sa c L-Glutamate 1-semialdehyde <-> 5aop c 5-Amino-4-oxopentanoate  (cytosol)
   Genes: WP_004089531

360. 2.05aop c→h c+2.0h2o c+ppbng c, EC 4.2.1.24
   2 5aop c 5-Amino-4-oxopentanoate -> h c H+ + ppbng c Porphobilinogen + 2 h2o c H2O H2O  (cytosol)
   Genes: WP_004089540

361. csn c+h c+h2o c→nh4 c+ura c, EC 3.5.4.1
   h c H+ + csn c Cytosine + h2o c H2O H2O -> ura c Uracil + nh4 c Ammonium  (cytosol)
   Genes: WP_011097581

362. atp c+nh4 c+xmp c→amp c+gmp c+2.0h c+ppi c, EC 6.3.5.2
   atp c ATP C10H12N5O13P3 + nh4 c Ammonium + xmp c Xanthosine 5'-phosphate -> amp c AMP C10H12N5O7P + 2 h c H+ + gmp c GMP C10H12N5O8P + ppi c Diphosphate  (cytosol)
   Genes: WP_004572884 or WP_004572977

363. ahcys c+h c+mhpglu c→amet c+hpglu c
   ahcys c S-Adenosyl-L-homocysteine + h c H+ + mhpglu_c_5 Methyltetrahydropteroyltri L glutamate C25H36N8O12 -> hpglu_c_Tetrahydropteroyltri L glutamate C24H34N8O12 + amet c S-Adenosyl-L-methionine  (cytosol)
   Genes: WP_004088273

364. amet c+dmh2mpt c→ahcys c+h c+mmh2mpt c
   dmh2mpt c Didemethylated 7,8-dihydromethanopterin + amet c S-Adenosyl-L-methionine -> ahcys c S-Adenosyl-L-homocysteine + h c H+ + mmh2mpt c Monomethylated 7,8-dihydromethanoterin  (cytosol)

365. ahcys c+h2o c⇌adn c+hcys L c, EC 3.3.1.1
   ahcys c S-Adenosyl-L-homocysteine + h2o c H2O H2O <-> hcys L c L-Homocysteine + adn c Adenosine  (cytosol)
   Genes: WP_004089347

366. adn c+atp c→adp c+amp c+h c, EC 2.7.1.20, 2.7.1.74
   adn c Adenosine + atp c ATP C10H12N5O13P3 -> amp c AMP C10H12N5O7P + adp c ADP C10H12N5O10P2 + h c H+  (cytosol)
   Genes: WP_004087997

367. fadh2 c+2.0h c+sufbcd 2fe2s2 c→fad c+sufbcd 4fe4s c
   sufbcd 2fe2s2 c SufBCD with two bound [2Fe-2S] clusters + 2 h c H+ + fadh2 c Flavin adenine dinucleotide reduced -> fad c Flavin adenine dinucleotide oxidized + sufbcd 4fe4s c SufBCD with bound [4Fe-4S] cluster  (cytosol)

368. 2obut c+h c+pyr c→2ahbut c+co2 c, EC 2.2.1.6
   h c H+ + 2obut c 2-Oxobutanoate + pyr c Pyruvate -> co2 c CO2 CO2 + 2ahbut c (S)-2-Aceto-2-hydroxybutanoate  (cytosol)
   Genes: WP_004572809

369. 2ahbut c+h c+nadph c⇌23dhmp c+nadp c, EC 1.1.1.86
   h c H+ + nadph c Nicotinamide adenine dinucleotide phosphate - reduced + 2ahbut c (S)-2-Aceto-2-hydroxybutanoate <-> 23dhmp c (R)-2,3-Dihydroxy-3-methylpentanoate + nadp c Nicotinamide adenine dinucleotide phosphate  (cytosol)
   Genes: WP_004572810

370. 23dhmp c→3mop c+h2o c, EC 4.2.1.9
   23dhmp c (R)-2,3-Dihydroxy-3-methylpentanoate -> 3mop c (S)-3-Methyl-2-oxopentanoate + h2o c H2O H2O  (cytosol)
   Genes: WP_004087662 or WP_004089304

371. 3hddecACP c+nadp c⇌h c+nadph c+3oxddACP c
   nadp c Nicotinamide adenine dinucleotide phosphate + 3hddecACP c (R)-3-Hydroxydodecanoyl-[acyl-carrier protein] <-> h c H+ + nadph c Nicotinamide adenine dinucleotide phosphate - reduced + 3oxddACP c 3-oxododecanoyl-acp  (cytosol)
   Genes: WP_012382419 or WP_004083473 or WP_004089628 or WP_004089106 or WP_004085289

372. h c+malACP c+malcoame c→co2 c+coa c+ogmeACP c
   h c H+ + malACP c Malonyl-[acyl-carrier protein] + malcoame c Malonyl-CoA methyl ester -> co2 c CO2 CO2 + ogmeACP c 3-Oxo-glutaryl-[acyl-carrier protein] methyl ester + coa c Coenzyme A  (cytosol)
   Genes: WP_004572837 or WP_011097914

373. atp c+coa c+ppa c→amp c+ppcoa c+ppi c, EC 6.2.1.17
   ppa c Propionate (n-C3:0) + atp c ATP C10H12N5O13P3 + coa c Coenzyme A -> amp c AMP C10H12N5O7P + ppi c Diphosphate + ppcoa c Propanoyl-CoA  (cytosol)
   Genes: WP_011097553 or WP_004088285

374. h2o c+oaa c+ppcoa c→2mcit c+coa c+h c, EC 2.3.3.5
   oaa c Oxaloacetate + ppcoa c Propanoyl-CoA + h2o c H2O H2O -> h c H+ + 2mcit c 2-Methylcitrate + coa c Coenzyme A  (cytosol)
   Genes: WP_004087864

375. atp c+coa c+h c+sucbz c→amp c+ppi c+sbzcoa c
   h c H+ + sucbz c O-Succinylbenzoate + atp c ATP C10H12N5O13P3 + coa c Coenzyme A -> amp c AMP C10H12N5O7P + sbzcoa c O-Succinylbenzoyl-CoA + ppi c Diphosphate  (cytosol)
   Genes: WP_011097553

376. nad c+hmpscoa c⇌h c+nadh c+sbzcoa c
   hmpscoa c (Hydroxymethylphenyl)succinyl-CoA + nad c Nicotinamide adenine dinucleotide <-> sbzcoa c O-Succinylbenzoyl-CoA + h c H+ + nadh c Nicotinamide adenine dinucleotide - reduced  (cytosol)

377. h c+2ood c→co2 c+7ohp c
   h c H+ + 2ood c 2-oxooctanedioic acid -> co2 c CO2 CO2 + 7ohp c 7-oxoheptanoic acid  (cytosol)

378. cys L c+h c+nadh c+7ohp c→nad c+ser L c+7mhp c
   h c H+ + nadh c Nicotinamide adenine dinucleotide - reduced + 7ohp c 7-oxoheptanoic acid + cys L c L-Cysteine -> 7mhp c 7-mercaptoheptanoic acid + nad c Nicotinamide adenine dinucleotide + ser L c L-Serine  (cytosol)

379. atp c+thr L c+7mhp c→adp c+h c+pi c+7mht c
   thr L c L-Threonine + 7mhp c 7-mercaptoheptanoic acid + atp c ATP C10H12N5O13P3 -> pi c Phosphate + adp c ADP C10H12N5O10P2 + h c H+ + 7mht c 7-mercaptoheptanoylthreonine  (cytosol)

380. h c+malACP c+isobutACP c→ACP c+co2 c+4m3opACP c
   h c H+ + malACP c Malonyl-[acyl-carrier protein] + isobutACP c Isobutyryl-ACP -> co2 c CO2 CO2 + ACP c Acyl carrier protein + 4m3opACP c 4-methyl-3-oxo-pentanoyl-ACP  (cytosol)

381. fadh2 c+2.0h c+iscu 2fe2s2 c→fad c+iscu 4fe4s c
   2 h c H+ + fadh2 c Flavin adenine dinucleotide reduced + iscu 2fe2s2 c IscU with two bound [2Fe-2S] clusters -> fad c Flavin adenine dinucleotide oxidized + iscu 4fe4s c IscU with bound [4Fe-4S] cluster  (cytosol)

382. glu5p c+h c+nadph c→glu5sa c+nadp c+pi c, EC 1.2.1.41
   glu5p c L-Glutamate 5-phosphate + h c H+ + nadph c Nicotinamide adenine dinucleotide phosphate - reduced -> pi c Phosphate + nadp c Nicotinamide adenine dinucleotide phosphate + glu5sa c L-Glutamate 5-semialdehyde  (cytosol)
   Genes: WP_004087888

383. 3opalmACP c+h c+nadph c⇌3hpalmACP c+nadp c, EC 1.1.1.100, 2.3.1.86, 2.3.1.85
   h c H+ + nadph c Nicotinamide adenine dinucleotide phosphate - reduced + 3opalmACP c 3-Oxohexadecanoyl-[acyl-carrier protein] <-> 3hpalmACP c R-3-hydroxypalmitoyl-[acyl-carrier protein] + nadp c Nicotinamide adenine dinucleotide phosphate  (cytosol)
   Genes: WP_004087583 or WP_012382419 or WP_004083473 or WP_004089628 or WP_004089106 or WP_004085289

384. 3hpalmACP c→h2o c+tpalm2eACP c, EC 2.3.1.86, 2.3.1.85, 4.2.1.59, 4.2.1.61
   3hpalmACP c R-3-hydroxypalmitoyl-[acyl-carrier protein] -> h2o c H2O H2O + tpalm2eACP c Trans-Hexadec-2-enoyl-[acyl-carrier protein]  (cytosol)
   Genes: WP_004089335

385. h c+nadph c+tpalm2eACP c→nadp c+hedACP c
   h c H+ + nadph c Nicotinamide adenine dinucleotide phosphate - reduced + tpalm2eACP c Trans-Hexadec-2-enoyl-[acyl-carrier protein] -> nadp c Nicotinamide adenine dinucleotide phosphate + hedACP c Hexadecanoyl-acp  (cytosol)
   Genes: WP_004089628

386. h c+malACP c+hedACP c→ACP c+co2 c+3oodACP c
   h c H+ + malACP c Malonyl-[acyl-carrier protein] + hedACP c Hexadecanoyl-acp -> co2 c CO2 CO2 + 3oodACP c 3-Oxooctodecanoyl-ACP + ACP c Acyl carrier protein  (cytosol)

387. acg5sa c+nadp c+pi c⇌acg5p c+h c+nadph c, EC 1.2.1.38
   pi c Phosphate + nadp c Nicotinamide adenine dinucleotide phosphate + acg5sa c N-Acetyl-L-glutamate 5-semialdehyde <-> acg5p c N-Acetyl-L-glutamyl 5-phosphate + h c H+ + nadph c Nicotinamide adenine dinucleotide phosphate - reduced  (cytosol)
   Genes: WP_011097577

388. h c+nadph c+trdox c→nadp c+trdrd c, EC 1.6.4.5, 1.8.1.9
   h c H+ + nadph c Nicotinamide adenine dinucleotide phosphate - reduced + trdox c Oxidized thioredoxin -> nadp c Nicotinamide adenine dinucleotide phosphate + trdrd c Reduced thioredoxin  (cytosol)
   Genes: WP_011098347 or WP_004089132

389. h c+nadph c+5m3hhACP c⇌nadp c+5m3hACP c
   h c H+ + nadph c Nicotinamide adenine dinucleotide phosphate - reduced + 5m3hhACP c 5-methyl-3-oxo-hexanoyl-ACP <-> nadp c Nicotinamide adenine dinucleotide phosphate + 5m3hACP c 5-methyl-3-hydroxy-hexanoyl-ACP  (cytosol)
   Genes: WP_012382419 or WP_004083473 or WP_004089628 or WP_004089106 or WP_004085289

390. 5m3hACP c⇌h2o c+5mhACP c
   5m3hACP c 5-methyl-3-hydroxy-hexanoyl-ACP <-> 5mhACP c 5-methyl-trans-hex-2-enoyl-ACP + h2o c H2O H2O  (cytosol)
   Genes: WP_004089335

391. 3.0h2o c+h2s c+3.0nadp c⇌4.0h c+3.0nadph c+so3 c, EC 1.8.1.2
   3 nadp c Nicotinamide adenine dinucleotide phosphate + h2s c Hydrogen sulfide + 3 h2o c H2O H2O <-> 4 h c H+ + 3 nadph c Nicotinamide adenine dinucleotide phosphate - reduced + so3 c Sulfite  (cytosol)
   Genes: WP_004089012

392. atp c+g1p c+h c→adpglc c+ppi c, EC 2.7.7.27
   h c H+ + g1p c D-Glucose 1-phosphate + atp c ATP C10H12N5O13P3 -> ppi c Diphosphate + adpglc c ADPglucose C16H23N5O15P2  (cytosol)
   Genes: WP_004088424

393. e4p c+h2o c+nad c⇌4per c+2.0h c+nadh c, EC 1.2.1.72
   nad c Nicotinamide adenine dinucleotide + h2o c H2O H2O + e4p c D-Erythrose 4-phosphate <-> 2 h c H+ + nadh c Nicotinamide adenine dinucleotide - reduced + 4per c 4-Phospho-D-erythronate  (cytosol)
   Genes: WP_004089784

394. gdp c+h c+man1p c→gdpmann c+pi c, EC 2.7.7.22
   gdp c GDP C10H12N5O11P2 + h c H+ + man1p c D-Mannose 1-phosphate -> pi c Phosphate + gdpmann c GDP-D-mannose  (cytosol)
   Genes: WP_011097545

395. gdpmann c→gdpddman c+h2o c, EC 4.2.1.47
   gdpmann c GDP-D-mannose -> gdpddman c GDP-4-dehydro-6-deoxy-D-mannose + h2o c H2O H2O  (cytosol)
   Genes: WP_004083513 or WP_004088690

396. gdpddman c→gdpofuc c
   gdpddman c GDP-4-dehydro-6-deoxy-D-mannose -> gdpofuc c GDP-4-oxo-L-fucose  (cytosol)
   Genes: WP_004088689 or WP_004088268

397. gdpofuc c+h c+nadph c→gdpfuc c+nadp c, EC 1.1.1.271
   gdpofuc c GDP-4-oxo-L-fucose + h c H+ + nadph c Nicotinamide adenine dinucleotide phosphate - reduced -> nadp c Nicotinamide adenine dinucleotide phosphate + gdpfuc c GDP-L-fucose  (cytosol)
   Genes: WP_004088689 or WP_004088268

398. icit c+nadp c⇌h c+nadph c+osuc c
   icit c Isocitrate + nadp c Nicotinamide adenine dinucleotide phosphate <-> h c H+ + nadph c Nicotinamide adenine dinucleotide phosphate - reduced + osuc c Oxalosuccinate  (cytosol)
   Genes: WP_011098088

399. ahdt c⇌h c+pppi c+6pthp c
   ahdt c 2-Amino-4-hydroxy-6-(erythro-1,2,3-trihydroxypropyl)dihydropteridine triphosphate <-> h c H+ + pppi c Inorganic triphosphate + 6pthp c 6-Pyruvoyl-5,6,7,8-tetrahydropterin  (cytosol)
   Genes: WP_004572991

400. h c+osuc c→akg c+co2 c
   h c H+ + osuc c Oxalosuccinate -> akg c 2-Oxoglutarate + co2 c CO2 CO2  (cytosol)
   Genes: WP_011098088

401. akg c+gln L c+f420 2h2 c→2.0glu L c+f420 2 c
   akg c 2-Oxoglutarate + f420 2h2 c Coenzyme ferredoxin 420-2 (reduced) + gln L c L-Glutamine -> 2 glu L c L-Glutamate + f420 2 c Coenzyme ferredoxin 420-2 (oxidized)  (cytosol)

402. akg c+tyr L c⇌34hpp c+glu L c, EC 2.6.1.57, 2.6.1.5, 2.6.1.1, 2.6.1.9
   akg c 2-Oxoglutarate + tyr L c L-Tyrosine <-> glu L c L-Glutamate + 34hpp c 3-(4-Hydroxyphenyl)pyruvate  (cytosol)
   Genes: WP_004088476 or WP_004083408 or WP_004090963

403. nadp c+pphn c←34hpp c+co2 c+nadph c, EC 1.3.1.13
   nadph c Nicotinamide adenine dinucleotide phosphate - reduced + co2 c CO2 CO2 + 34hpp c 3-(4-Hydroxyphenyl)pyruvate -> pphn c Prephenate + nadp c Nicotinamide adenine dinucleotide phosphate  (cytosol)
   Genes: WP_011098075

404. h c+nadh c+2.0nadp c+fdxr 42 c⇌nad c+2.0nadph c+fdxo 42 c
   h c H+ + nadh c Nicotinamide adenine dinucleotide - reduced + fdxr 42 c Ferredoxin (reduced form 4:2) + 2 nadp c Nicotinamide adenine dinucleotide phosphate <-> 2 nadph c Nicotinamide adenine dinucleotide phosphate - reduced + fdxo 42 c Ferredoxin (oxidized form 4:2) + nad c Nicotinamide adenine dinucleotide  (cytosol)

405. nad c+tih2cit c→co2 c+nadh c+ohepa c
   tih2cit c (-)threo-iso(homo)2citrate + nad c Nicotinamide adenine dinucleotide -> nadh c Nicotinamide adenine dinucleotide - reduced + co2 c CO2 CO2 + ohepa c 2-oxoheptanedioic acid  (cytosol)
   Genes: WP_004087529 or WP_011098088

406. but2eACP c+h c+nadh c→butACP c+nad c
   h c H+ + nadh c Nicotinamide adenine dinucleotide - reduced + but2eACP c But-2-enoyl-[acyl-carrier protein] -> nad c Nicotinamide adenine dinucleotide + butACP c Butyryl-ACP (n-C4:0ACP)  (cytosol)
   Genes: WP_004089628

407. nad c+dhlplarg c→h c+nadh c+lplarg c
   nad c Nicotinamide adenine dinucleotide + dhlplarg c Dihydrolipoyl carrier protein LarG -> h c H+ + nadh c Nicotinamide adenine dinucleotide - reduced + lplarg c Lipoyl carrier protein LarG  (cytosol)

408. gly c+h c+lpro c→co2 c+alpro c, EC 1.4.4.2
   h c H+ + gly c Glycine + lpro c Lipoylprotein S2X -> alpro c S Aminomethyldihydrolipoylprotein CH6NS2X + co2 c CO2 CO2  (cytosol)

409. 3ocpalm9eACP c+h c+nadph c→3hcpalm9eACP c+nadp c, EC 1.1.1.100
   h c H+ + nadph c Nicotinamide adenine dinucleotide phosphate - reduced + 3ocpalm9eACP c 3-oxo-cis-palm-9-eoyl-[acyl-carrier protein] -> 3hcpalm9eACP c (R)-3-hydroxy-cis-palm-9-eoyl-[acyl-carrier protein] + nadp c Nicotinamide adenine dinucleotide phosphate  (cytosol)
   Genes: WP_004087583 or WP_012382419 or WP_004083473 or WP_004089628 or WP_004089106 or WP_004085289

410. 3hcpalm9eACP c→h2o c+t3c9palmeACP c, EC 4.2.1.61
   3hcpalm9eACP c (R)-3-hydroxy-cis-palm-9-eoyl-[acyl-carrier protein] -> h2o c H2O H2O + t3c9palmeACP c Trans-3-cis-9-palmitoleoyl-[acyl-carrier protein]  (cytosol)
   Genes: WP_004089335

411. h c+nadh c+t3c9palmeACP c→hdeACP c+nad c, EC 1.3.1.9
   h c H+ + nadh c Nicotinamide adenine dinucleotide - reduced + t3c9palmeACP c Trans-3-cis-9-palmitoleoyl-[acyl-carrier protein] -> hdeACP c Cis-hexadec-9-enoyl-[acyl-carrier protein] (n-C16:1) + nad c Nicotinamide adenine dinucleotide  (cytosol)
   Genes: WP_004089628

412. h2o c+2.0nad c+udpg c→3.0h c+2.0nadh c+udpglcur c, EC 1.1.1.22
   2 nad c Nicotinamide adenine dinucleotide + udpg c UDPglucose + h2o c H2O H2O -> 3 h c H+ + 2 nadh c Nicotinamide adenine dinucleotide - reduced + udpglcur c UDP-D-glucuronate  (cytosol)
   Genes: WP_004090155 or WP_004087335

413. 4.0fe2 c+4.0h c+o2 c→4.0fe3 c+2.0h2o c, EC 1.16.3.1
   4 h c H+ + 4 fe2 c Fe2+ mitochondria + o2 c O2 O2 -> 4 fe3 c Iron (Fe3+) + 2 h2o c H2O H2O  (cytosol)
   Genes: WP_004090677

414. 2.0h c+2.0o2s c⇌h2o2 c+o2 c, EC 1.15.1.1
   2 h c H+ + 2 o2s c Superoxide anion -> h2o2 c Hydrogen peroxide + o2 c O2 O2  (cytosol) Closed in the default model.

415. 2.0gthrd c+h2o2 c→gthox c+2.0h2o c, EC 1.11.1.9
   h2o2 c Hydrogen peroxide + 2 gthrd c Reduced glutathione -> gthox c Oxidized glutathione + 2 h2o c H2O H2O  (cytosol)
   Genes: WP_004572911 or WP_172632657

416. h2o2 c+trdrd c→2.0h2o c+trdox c, EC 1.11.1.16, 1.11.1.15
   h2o2 c Hydrogen peroxide + trdrd c Reduced thioredoxin -> trdox c Oxidized thioredoxin + 2 h2o c H2O H2O  (cytosol)

417. h2o c+trdox c+pep met L c⇌trdrd c+pep met LRS c
   pep met L c Peptide-L-methionine + trdox c Oxidized thioredoxin + h2o c H2O H2O <-> pep_met_LRS_c_Peptide-L-methionine R-S-oxide + trdrd c Reduced thioredoxin  (cytosol)
   Genes: WP_004088178

418. gdp c+trdrd c→dgdp c+h2o c+trdox c, EC 1.17.4.1
   gdp c GDP C10H12N5O11P2 + trdrd c Reduced thioredoxin -> trdox c Oxidized thioredoxin + dgdp c DGDP C10H12N5O10P2 + h2o c H2O H2O  (cytosol)

419. atp c+dgmp c⇌adp c+dgdp c, EC 2.7.4.8, 2.7.4.12, 2.7.4.13
   dgmp c DGMP C10H12N5O7P + atp c ATP C10H12N5O13P3 <-> adp c ADP C10H12N5O10P2 + dgdp c DGDP C10H12N5O10P2  (cytosol)
   Genes: WP_004089000

420. atp c+dgdp c⇌adp c+dgtp c, EC 2.7.4.6
   dgdp c DGDP C10H12N5O10P2 + atp c ATP C10H12N5O13P3 <-> adp c ADP C10H12N5O10P2 + dgtp c DGTP C10H12N5O13P3  (cytosol)
   Genes: WP_004083578

421. dgtp c+h2o c→dgdp c+h c+pi c, EC 3.6.1.15
   dgtp c DGTP C10H12N5O13P3 + h2o c H2O H2O -> pi c Phosphate + h c H+ + dgdp c DGDP C10H12N5O10P2  (cytosol)
   Genes: WP_011097758

422. h c+nadph c+ogmeACP c→hgmeACP c+nadp c
   h c H+ + nadph c Nicotinamide adenine dinucleotide phosphate - reduced + ogmeACP c 3-Oxo-glutaryl-[acyl-carrier protein] methyl ester -> nadp c Nicotinamide adenine dinucleotide phosphate + hgmeACP c 3-Hydroxyglutaryl-[acyl-carrier protein] methyl ester  (cytosol)
   Genes: WP_004087583 or WP_012382419 or WP_004083473 or WP_004089628 or WP_004089106 or WP_004085289

423. hgmeACP c→egmeACP c+h2o c, EC 4.2.1.59
   hgmeACP c 3-Hydroxyglutaryl-[acyl-carrier protein] methyl ester -> egmeACP c Enoylglutaryl-[acyl-carrier protein] methyl ester + h2o c H2O H2O  (cytosol)
   Genes: WP_004089335

424. egmeACP c+h c+nadph c→nadp c+glmeACP c
   h c H+ + nadph c Nicotinamide adenine dinucleotide phosphate - reduced + egmeACP c Enoylglutaryl-[acyl-carrier protein] methyl ester -> nadp c Nicotinamide adenine dinucleotide phosphate + glmeACP c Glutaryl-ACP methyl ester  (cytosol)
   Genes: WP_004089628

425. nadp c+r3hbACP c⇌actACP c+h c+nadph c
   nadp c Nicotinamide adenine dinucleotide phosphate + r3hbACP_c_R-3-Hydroxybutanoyl-acyl-carrier protein <-> actACP c Acetoacetyl-ACP + h c H+ + nadph c Nicotinamide adenine dinucleotide phosphate - reduced  (cytosol)
   Genes: WP_012382419 or WP_004083473 or WP_004089628 or WP_004089106 or WP_004085289